Lysine metabolism in Saccharomyces cerevisiae S288C
Subsystem of Model Exported from COBRA Toolbox (hongzhonglu/yeast_GEM_multi_omics_analysis), a genome-scale metabolic model of Saccharomyces cerevisiae S288C. It holds 8 reactions and 10 genes.

- 2-oxoadipic acid + L-glutamate ⇌ 2-oxoglutarate + L-2-aminoadipate in the cytoplasm. 2-aminoadipate transaminase, encoded by YER152C or ARO8 [YGL202W] or BNA3 [YJL060W].
- ATP + H+ + L-2-aminoadipate + NADPH → AMP + diphosphate + L-allysine + NADP(+) in the cytoplasm. L-aminoadipate-semialdehyde dehydrogenase (NADPH), encoded by LYS2 [YBR115C] and LYS5 [YGL154C].
- H+ + L-allysine + L-glutamate + NADPH → H2O + L-saccharopine + NADP(+) in the cytoplasm. saccharopine dehydrogenase (NADP, L-glutamate forming), encoded by LYS9 [YNR050C].
- H2O + L-saccharopine + NAD → 2-oxoglutarate + H+ + L-lysine + NADH in the cytoplasm. saccharopine dehydrogenase (NAD, L-lysine forming), encoded by LYS1 [YIR034C].
- homocitrate ⇌ but-1-ene-1,2,4-tricarboxylic acid + H2O in the cytoplasm. 2-methylcitrate dehydratase, encoded by LYS4 [YDR234W]. MetaNetX ID curated (PR #220)
- but-1-ene-1,2,4-tricarboxylic acid + H2O ⇌ homoisocitrate in the cytoplasm. homoacontinate hydratase, encoded by ACO2 [YJL200C] or LYS4 [YDR234W].
- homoisocitrate + NAD → 2-oxoadipic acid + carbon dioxide + NADH in the cytoplasm. homoisocitrate dehydrogenase, encoded by LYS12 [YIL094C]. model.S(606,430) curated (PR #222)
- citrate ⇌ isocitrate in the cytoplasm. citrate hydroxymutase, encoded by ACO2 [YJL200C]. added after new annotation (PR #142)